De Novo Triacylglycerol Biosynthesis TG(a-25:0/i-12:0/10:0) (SMP0039258, PW040162)

Organism: Homo sapiens
Category: Metabolic

Description
A triglyceride (TG, triacylglycerol, TAG, or triacylglyceride) is an ester derived from glycerol and three fatty acids. Triglycerides are the main constituents of body fat in humans and other animals, as well as vegetable fat. They are also present in the blood to enable the bidirectional transference of adipose fat and blood glucose from the liver, and are a major component of human skin oils. (Wikipedia) De novo biosynthesis of triglycerides is also known as the phosphatidic acid pathway, and it is mainly associated with the liver and adipose tissue. All membrane-localized enzymes are coloured dark green in the image. First, dihydroxyacetone phosphate (or glycerone phosphate) from glycolysis is used by the cytosolic enzyme glycerol-3-phosphate dehydrogenase [NAD(+)] to synthesize sn-glycerol 3-phosphate. Second, the mitochondrial outer membrane enzyme glycerol-3-phosphate acyltransferase esterifies an acyl-group to the sn-1 position of sn-glycerol 3-phosphate to form 1-acyl-sn-glycerol 3-phosphate (lysophosphatidic acid or LPA). The next three steps are localized to the endoplasmic reticulum membrane. The enzyme 1-acyl-sn-glycerol-3-phosphate acyltransferase converts LPA into phosphatidic acid (1,2-diacyl-sn-glycerol 3-phosphate) by esterifying an acyl-group to the sn-2 position of the glycerol backbone. Next, magnesium-dependent phosphatidate phosphatase catalyzes the conversion of phosphatidic acid into diacylglycerol. Last, the enzyme diacylglycerol O-acyltransferase synthesizes triacylglycerol from diacylglycerol and a fatty acyl-CoA.

Reactions and transport
1. NADH + Dihydroxyacetone phosphate + Hydrogen Ion => NAD + Glycerol 3-phosphate; catalysed by Glycerol-3-phosphate dehydrogenase [NAD(+)], cytoplasmic (GPD1)
2. Anteisopentacosanoyl-CoA + Glycerol 3-phosphate => Coenzyme A + LPA(a-25:0/0:0); catalysed by Glycerol-3-phosphate acyltransferase 1, mitochondrial (GPAM)
3. LPA(a-25:0/0:0) + Isododecanoyl-CoA => Coenzyme A + PA(a-25:0/i-12:0); catalysed by 1-acyl-sn-glycerol-3-phosphate acyltransferase alpha (AGPAT1)
4. Water + PA(a-25:0/i-12:0) => DG(a-25:0/i-12:0/0:0) + Phosphate; catalysed by Phosphatidate phosphatase LPIN1 (LPIN1)
5. DG(a-25:0/i-12:0/0:0) + Decanoyl-CoA => Coenzyme A + TG(a-25:0/i-12:0/10:0); catalysed by Diacylglycerol O-acyltransferase 1 (DGAT1)

Linked pathways
Glycolysis via Dihydroxyacetone phosphate

Proteins
Glycerol-3-phosphate acyltransferase 1, mitochondrial (GPAM, Q9HCL2); Glycerol-3-phosphate dehydrogenase [NAD(+)], cytoplasmic (GPD1, P21695); 1-acyl-sn-glycerol-3-phosphate acyltransferase alpha (AGPAT1, Q99943); Diacylglycerol O-acyltransferase 1 (DGAT1, O75907); Phosphatidate phosphatase LPIN1 (LPIN1, Q14693)

Metabolites
Anteisopentacosanoyl-CoA; Coenzyme A; DG(a-25:0/i-12:0/0:0); Decanoyl-CoA; Dihydroxyacetone phosphate; Glycerol 3-phosphate; Hydrogen Ion; Isododecanoyl-CoA; LPA(a-25:0/0:0); NAD; NADH; PA(a-25:0/i-12:0); Phosphate; TG(a-25:0/i-12:0/10:0); Water

References
PMID 18238778, PMID 21873652, PMID 16214399, PMID 8944226, PMID 24549054, PMID 7772607, PMID 14702039, PMID 17974005